Degradation of aromatic compounds - Streptococcus suis GZ1 (serotype 2)
KEGG pathway ssw01220
Organism: Streptococcus suis GZ1 (serotype 2) (Prokaryotes > Bacteria > Bacilli > Streptococcus)
The steps and any description are KEGG's general ones. This genome's genes are matched to them by orthology.
Class: Pathway map

## Reactions
- 2-Hydroxymuconate <=> gamma-Oxalocrotonate (R03966, EC 5.3.2.6). Catalysed by 4-oxalocrotonate tautomerase: SSGZ1_0823.
- Acetaldehyde => Acetyl-CoA. Acetaldehyde + CoA + NAD+ <=> Acetyl-CoA + NADH + H+ (R00228, EC 1.2.1.10). Catalysed by acetaldehyde dehydrogenase / alcohol dehydrogenase: SSGZ1_0257.
- 2-Hydroxy-5-methyl-cis,cis-muconate <=> 2-Oxo-5-methyl-cis-muconate (R05389, EC 5.3.2.6). Catalysed by 4-oxalocrotonate tautomerase: SSGZ1_0823.
- 1-Hydroxymethylnaphthalene => 1-Naphthaldehyde. 1-Hydroxymethylnaphthalene + NAD+ <=> 1-Naphthaldehyde + NADH + H+ (R06917, EC 1.1.1.1). Catalysed by acetaldehyde dehydrogenase / alcohol dehydrogenase: SSGZ1_0257; alcohol dehydrogenase, propanol-preferring: SSGZ1_0255.
- (2-Naphthyl)methanol => 2-Naphthaldehyde. (2-Naphthyl)methanol + NAD+ <=> 2-Naphthaldehyde + NADH + H+ (R06927, EC 1.1.1.1). Catalysed by acetaldehyde dehydrogenase / alcohol dehydrogenase: SSGZ1_0257; alcohol dehydrogenase, propanol-preferring: SSGZ1_0255.
